Cardiolipin Biosynthesis CL(a-13:0/i-22:0/i-24:0/a-13:0)[rac] (SMP0490129)

Organism: Homo sapiens
Category: Metabolite Pathway / Metabolic

Description:
Cardiolipin (CL) is an important component of the inner mitochondrial membrane where it constitutes about 20% of the total lipid composition. It is essential for the optimal function of numerous enzymes that are involved in mitochondrial energy metabolism (Wikipedia). Cardiolipin biosynthesis occurs mainly in the mitochondria, but there also exists an alternative synthesis route for CDP-diacylglycerol that takes place in the endoplasmic reticulum. This second route may supplement this pathway. All membrane-localized enzymes are coloured dark green in the image. First, dihydroxyacetone phosphate (or glycerone phosphate) from glycolysis is used by the cytosolic enzyme glycerol-3-phosphate dehydrogenase [NAD(+)] to synthesize sn-glycerol 3-phosphate. Second, the mitochondrial outer membrane enzyme glycerol-3-phosphate acyltransferase esterifies an acyl-group to the sn-1 position of sn-glycerol 3-phosphate to form 1-acyl-sn-glycerol 3-phosphate (lysophosphatidic acid or LPA). Third, the enzyme 1-acyl-sn-glycerol-3-phosphate acyltransferase converts LPA into phosphatidic acid (PA or 1,2-diacyl-sn-glycerol 3-phosphate) by esterifying an acyl-group to the sn-2 position of the glycerol backbone. PA is then transferred to the inner mitochondrial membrane to continue cardiolipin synthesis. Fourth, magnesium-dependent phosphatidate cytidylyltransferase catalyzes the conversion of PA into CDP-diacylglycerol. Fifth, CDP-diacylglycerol--glycerol-3-phosphate 3-phosphatidyltransferase synthesizes phosphatidylglycerophosphate (PGP). Sixth, phosphatidylglycerophosphatase and protein-tyrosine phosphatase dephosphorylates PGP to form phosphatidylglycerol (PG). Last, cardiolipin synthase catalyzes the synthesis of cardiolipin by transferring a phosphatidyl group from a second CDP-diacylglycerol to PG. It requires a divalent metal cation cofactor.

Reactions among these elements:
1. Dihydroxyacetone phosphate + NADH => Glycerol 3-phosphate + NAD; catalysed by Glycerol-3-phosphate dehydrogenase [NAD(+)], cytoplasmic (GPD1)
2. Anteisotridecanoyl-CoA + Glycerol 3-phosphate => Coenzyme A + LysoPA(a-13:0/0:0); catalysed by Glycerol-3-phosphate acyltransferase (GPAM)
3. LysoPA(a-13:0/0:0) + Isodocosanoyl-CoA => PA(a-13:0/i-22:0) + Coenzyme A; catalysed by 1-Acyl-sn-glycerol-3-phosphate acyltransferase epsilon (AGPAT5)
4. Cytidine triphosphate + PA(a-13:0/i-22:0) => Pyrophosphate + CDP-DG(a-13:0/i-22:0); catalysed by Phosphatidate cytidylyltransferase 2 (CDS2)
5. CDP-DG(a-13:0/i-22:0) + Glycerol 3-phosphate => PGP(a-13:0/i-22:0) + Cytidine monophosphate; catalysed by CDP-diacylglycerol--glycerol-3-phosphate 3-phosphatidyltransferase, mitochondrial (PGS1)

Proteins:
Glycerol-3-phosphate dehydrogenase [NAD(+)], cytoplasmic (GPD1, P21695); 1-Acyl-sn-glycerol-3-phosphate acyltransferase epsilon (AGPAT5, Q9NUQ2); Phosphatidate cytidylyltransferase 2 (CDS2, O95674); CDP-diacylglycerol--glycerol-3-phosphate 3-phosphatidyltransferase, mitochondrial (PGS1, Q32NB8); Phosphatidylglycerophosphatase and protein-tyrosine phosphatase 1 (PTPMT1, Q8WUK0); Cardiolipin synthase (CRLS1, Q9UJA2); Glycerol-3-phosphate acyltransferase

Genes in the diagram:
GPAM

Metabolites:
Anteisotridecanoyl-CoA; CDP-DG(a-13:0/i-22:0); CDP-DG(i-24:0/a-13:0); Coenzyme A; Cytidine monophosphate; Cytidine triphosphate; Dihydroxyacetone phosphate; Glycerol 3-phosphate; Hydrogen Ion; Isodocosanoyl-CoA; LysoPA(a-13:0/0:0); NAD; NADH; PA(a-13:0/i-22:0); PG(16:0/16:0); PGP(a-13:0/i-22:0); Phosphate; Pyrophosphate; Water

References:
PMID 16678169, PMID 21173190, PMID 22409430, PMID 18238778, PMID 24549054, PMID 7772607, PMID 14702039, PMID 17974005